Lactobacillus senioris DSM 24302 = JCM 17472 (Tjmoutinho/Lactobacillus): genome-scale metabolic model of Lentilactobacillus senioris DSM 24302 = JCM 17472
File 1423802.3.xml in the GitHub repository Tjmoutinho/Lactobacillus.

The model has 854 reactions, 919 metabolites and 550 genes. Metabolites by compartment: cytosol 823, extracellular 96.
The model file names no subsystems; reactions are grouped by the subsystem or pathway that their identifiers have in BiGG, VMH, KEGG or MetaCyc, so a group may be only a fragment of its pathway.

Subsystems (reactions, genes):
- Reactions with no subsystem: 230, 230
- Transport: 97, 87
- Exchange and demand reactions: 97, 0
- Purine metabolism: 45, 49
- Pyrimidine metabolism: 39, 41
- Porphyrin and chlorophyll metabolism: 28, 8
- Glycolysis / Gluconeogenesis: 19, 27
- Pentose phosphate pathway: 17, 30
- Amino sugar and nucleotide sugar metabolism: 13, 17
- Pentose and glucuronate interconversions: 10, 25
- Arginine and proline metabolism: 10, 14
- Terpenoid backbone biosynthesis: 10, 10
- Pantothenate and CoA biosynthesis: 9, 8
- Alanine, aspartate and glutamate metabolism: 9, 12
- Pyruvate metabolism: 9, 16
- Nicotinate and nicotinamide metabolism: 9, 11
- Riboflavin metabolism: 8, 7
- Glycerophospholipid metabolism: 8, 9
- Glycine, serine and threonine metabolism: 8, 9
- One carbon pool by folate: 8, 7
- Peptidoglycan biosynthesis: 7, 10
- Galactose metabolism: 7, 6
- Thiamine metabolism: 7, 7
- Ubiquinone and other terpenoid-quinone biosynthesis: 7, 2
- Fatty acid elongation: 6, 2
- Anthocyanin biosynthesis: 6, 2
- Vitamin B6 metabolism: 5, 3
- Glyoxylate and dicarboxylate metabolism: 5, 3
- Primary bile acid biosynthesis: 4, 1
- Cysteine and methionine metabolism: 4, 3
- Retinol metabolism: 4, 5
- Starch and sucrose metabolism: 4, 3
- Butanoate metabolism: 4, 5
- Propanoate metabolism: 4, 4
- Glutathione metabolism: 4, 4
- Valine, leucine and isoleucine degradation: 4, 2
- Lysine biosynthesis: 3, 0
- Streptomycin biosynthesis: 3, 4
- Drug metabolism - cytochrome P450: 3, 4
- Fructose and mannose metabolism: 3, 6
- Glycerolipid metabolism: 3, 12
- D-Glutamine and D-glutamate metabolism: 3, 3
- Methane metabolism: 2, 3
- Taurine and hypotaurine metabolism: 2, 2
- Inositol phosphate metabolism: 2, 1
- Fatty Acid Degradation: 2, 6
- Steroid biosynthesis: 2, 1
- Histidine metabolism: 2, 3
- Arachidonic acid metabolism: 2, 1
- Ether lipid metabolism: 2, 4
- Lysine degradation: 2, 1
- Chloroalkane and chloroalkene degradation: 2, 4
- Naphthalene degradation: 2, 4
- D-Alanine metabolism: 2, 3
- Carotenoid biosynthesis: 2, 3
- Tyrosine metabolism: 2, 7
- Folate biosynthesis: 2, 2
- Fatty acid biosynthesis: 2, 0
- (aminomethyl)phosphonate degradation: 1, 1
- beta-Alanine metabolism: 1, 1
- Phosphonate and phosphinate metabolism: 1, 2
- pyruvate fermentation to opines: 1, 1
- Phenylalanine metabolism: 1, 2
- poly(ribitol phosphate) wall teichoic acid biosynthesis I (B. subtilis): 1, 1
- Sphingolipid metabolism: 1, 2
- fructan biosynthesis: 1, 3
- glycerol degradation I: 1, 2
- citrate lyase activation: 1, 1
- Clavulanic acid biosynthesis: 1, 4
- Synthesis and degradation of ketone bodies: 1, 2
- 1,3-propanediol biosynthesis (engineered): 1, 3
- Lipoic acid metabolism: 1, 2
- Flavone and flavonol biosynthesis: 1, 1
- rubber biosynthesis: 1, 1
- Nitrogen metabolism: 1, 1
- sophoraflavanone G biosynthesis: 1, 2
- heterolactic fermentation: 1, 3
- ATP biosynthesis: 1, 6
- Carbon fixation in photosynthetic organisms: 1, 4
- Lipopolysaccharide biosynthesis: 1, 1
- superpathway of methylglyoxal degradation: 1, 2
- aerobic respiration I (cytochrome c): 1, 1
- Cyanoamino acid metabolism: 1, 2
- Metabolism of xenobiotics by cytochrome P450: 1, 4
- Ascorbate and aldarate metabolism: 1, 1
- Glycosphingolipid biosynthesis - ganglio series: 1, 2
- Benzoate degradation: 1, 1
- Atrazine degradation: 1, 2
- Drug metabolism - other enzymes: 1, 1
- C5-Branched dibasic acid metabolism: 1, 1
- sedoheptulose bisphosphate bypass: 1, 2
- pentose phosphate pathway (oxidative branch) I: 1, 2
- Caprolactam degradation: 1, 1
- superpathway of chorismate metabolism: 1, 0
- L-leucine degradation I: 1, 0
- L-isoleucine degradation I: 1, 0
- enterobacterial common antigen biosynthesis: 1, 0

Biomass reaction GramPositiveBiomass auto biomass: 41.2914 ATP + 0.00793966 NAD + 0.00793966 NADP + 0.00793966 CoA + 0.00793966 FAD + 0.00793966 Pyridoxal phosphate + 0.00793966 S-Adenosyl-L-methionine + 0.261005 L-Glutamate + 0.00793966 Heme + 0.00793966 Mn2+ + 0.409331 Glycine + 0.00793966 Zn2+ + 0.267561 L-Alanine + 0.0424026 GTP + 0.323695 L-Lysine + 0.148326 L-Aspartate + 0.00793966 GSH + 0.00793966 Sulfate + 0.193398 L-Arginine + 0.0261242 CTP + 0.261005 L-Glutamine + 0.216753 L-Serine + 0.00793966 TPP + 0.00793966 Cu2+ + 0.113498 L-Methionine + 0.0282247 UTP + 0.00793966 Ca2+ + 0.0544956 L-Tryptophan + 0.176189 L-Phenylalanine + 41.257 H+ + 0.11104 L-Tyrosine + 0.056954 L-Cysteine + 0.00793966 Tetrahydrofolate + 0.00793966 Cl- + 0.34746 L-Leucine + 0.0163005 dATP + 0.00793966 Putrescine + 0.0819482 L-Histidine + 0.161028 L-Proline + 0.148326 L-Asparagine + 0.00793966 Co2+ + 0.307716 L-Valine + 0.186842 L-Threonine + 0.00793966 Calomide + 0.00793966 10-Formyltetrahydrofolate + 0.00793966 K+ + 0.00793966 Riboflavin + 0.0105758 dGTP + 0.00793966 Mg + 0.00793966 Spermidine + 0.270429 L-Isoleucine + 0.00793966 5-Methyltetrahydrofolate + 0.0105758 dCTP + 0.0163005 TTP + 0.00793966 Siroheme + 0.00180606 Bactoprenyl diphosphate + 0.00793966 Fe2+ + 0.00793966 fe3 + 0.00180606 tcam + 0.00793966 ACP + 0.00793966 2-Demethylmenaquinone 8 + 0.00793966 Menaquinone 8 + 0.00858713 phosphatidylethanolamine dioctadecanoyl + 0.00858713 Phosphatidylglycerol dioctadecanoyl + 0.00793966 Ubiquinone-8 + 0.00180606 Peptidoglycan polymer (n subunits) + 0.00180606 glycerol teichoic acid (n=45), linked, unsubstituted + 0.00180606 glycerol teichoic acid (n=45), linked, D-ala substituted + 0.00180606 glycerol teichoic acid (n=45), linked, glucose substituted + 0.00858713 Diisoheptadecanoylphosphatidylethanolamine + 0.00858713 Dianteisoheptadecanoylphosphatidylethanolamine + 0.00858713 Diisoheptadecanoylphosphatidylglycerol + 0.00858713 Dianteisoheptadecanoylphosphatidylglycerol + 0.00180606 Stearoyllipoteichoic acid (n=24), linked, unsubstituted + 0.00180606 Isoheptadecanoyllipoteichoic acid (n=24), linked, unsubstituted + 0.00180606 Anteisoheptadecanoyllipoteichoic acid (n=24), linked, unsubstituted + 0.00180606 Stearoyllipoteichoic acid (n=24), linked, glucose substituted + 0.00180606 Isoheptadecanoyllipoteichoic acid (n=24), linked, glucose substituted + 0.00180606 Anteisoheptadecanoyllipoteichoic acid (n=24), linked, glucose substituted + 0.00180606 Stearoyllipoteichoic acid (n=24), linked, N-acetyl-D-glucosamine + 0.00180606 Isoheptadecanoyllipoteichoic acid (n=24), linked, N-acetyl-D-glucosamine + 0.00180606 Anteisoheptadecanoyllipoteichoic acid (n=24), linked, N-acetyl-D-glucosamine + 0.00180606 Stearoyllipoteichoic acid (n=24), linked, D-alanine substituted + 0.00180606 Isoheptadecanoyllipoteichoic acid (n=24), linked, D-alanine substituted + 0.00180606 Anteisoheptadecanoyllipoteichoic acid (n=24), linked, D-alanine substituted + 0.00858713 Stearoylcardiolipin (B. subtilis) + 0.00858713 Isoheptadecanoylcardiolipin (B. subtilis) + 0.00858713 Anteisoheptadecanoylcardiolipin (B. subtilis) + Protein biosynthesis + DNA replication + RNA transcription => 45.354 H2O + 41.257 ADP + 41.2491 Phosphate + 0.184899 PPi + 0.00793966 Dimethylbenzimidazole + 0.00793966 Cobinamide + Biomass + 0.00793966 apo-ACP + 0.00722423 Peptidoglycan polymer (n-1 subunits)